Lactobacillus rhamnosus strain Lrh46 (Tjmoutinho/Lactobacillus): Pyrimidine metabolism
Organism: Lacticaseibacillus rhamnosus
45 reactions and 38 genes.
The model file names no subsystems; reactions are grouped by the subsystem or pathway that their identifiers have in BiGG, VMH, KEGG or MetaCyc, so a group may be only a fragment of its pathway.

1. ATP:CMP phosphotransferase (rxn00364_c), EC 2.7.4.14, 2.7.4.25
   ATP + CMP + H+ <=> ADP + CDP  (cytosol)
   Genes: 47715_._281_._peg_._1104

2. 2'-Deoxycytidine diphosphate:oxidized-thioredoxin 2'-oxidoreductase (rxn06076_c), EC 1.17.4.1
   CDP + trdrd => H2O + dCDP + trdox  (cytosol)
   Genes: 47715_._281_._peg_._1649 and 47715_._281_._peg_._1650 and 47715_._281_._peg_._2523

3. ATP:dCDP phosphotransferase (rxn01673_c), EC 2.7.4.6
   ATP + dCDP <=> ADP + dCTP  (cytosol)
   Genes: 47715_._281_._peg_._2533

4. dCTP aminohydrolase (dUMP-forming) (rxn05059_c), EC 3.5.4.30
   2 H2O + dCTP <=> PPi + NH3 + H+ + dUMP  (cytosol)
   Genes: 47715_._281_._peg_._1744

5. ATP:deoxyuridine 5'-phosphotransferase (rxn01518_c), EC 2.7.1.21
   ATP + Deoxyuridine <=> ADP + H+ + dUMP  (cytosol)
   Genes: 47715_._281_._peg_._2933

6. ATP:dUMP phosphotransferase (rxn01517_c), EC 2.7.4.4, 2.7.4.9
   ATP + H+ + dUMP <=> ADP + dUDP  (cytosol)
   Genes: 47715_._281_._peg_._1425

7. ATP:dUDP phosphotransferase (rxn01678_c), EC 2.7.4.6
   ATP + dUDP <=> ADP + dUTP  (cytosol)
   Genes: 47715_._281_._peg_._2533

8. dUTP nucleotidohydrolase (rxn01519_c), EC 3.6.1.19, 3.6.1.23
   H2O + dUTP => PPi + 2 H+ + dUMP  (cytosol)
   Genes: 47715_._281_._peg_._2116 or 47715_._281_._peg_._2371

9. 5,10-Methylenetetrahydrofolate:dUMP C-methyltransferase (rxn01520_c), EC 2.1.1.45
   5-10-Methylenetetrahydrofolate + dUMP => dTMP + Dihydrofolate  (cytosol)
   Genes: 47715_._281_._peg_._1094

10. ATP:thymidine 5'-phosphotransferase (rxn01143_c), EC 2.7.1.21
   ATP + Thymidine <=> ADP + H+ + dTMP  (cytosol)
   Genes: 47715_._281_._peg_._2933

11. ATP:dTMP phosphotransferase (rxn01513_c), EC 2.7.4.12, 2.7.4.13, 2.7.4.9
   ATP + H+ + dTMP <=> ADP + dTDP  (cytosol)
   Genes: 47715_._281_._peg_._2195

12. ATP:dTDP phosphotransferase (rxn01512_c), EC 2.7.4.6
   ATP + dTDP <=> ADP + TTP  (cytosol)
   Genes: 47715_._281_._peg_._2533

13. ATP:dCMP phosphotransferase (rxn01219_c), EC 2.7.4.14, 2.7.4.25
   ATP + H+ + dCMP <=> ADP + dCDP  (cytosol)
   Genes: 47715_._281_._peg_._1104

14. NADPH:oxidized-thioredoxin oxidoreductase (rxn05289_c), EC 1.6.4.5, 1.8.1.9
   NADPH + H+ + trdox <=> NADP + trdrd  (cytosol)
   Genes: 47715_._281_._peg_._1503 or 47715_._281_._peg_._2456

15. 2'-Deoxyuridine 5'-triphosphate:oxydized-thioredoxin 2'-oxidoreductase (rxn05235_c), EC 1.17.4.2
   CTP + trdrd => H2O + dCTP + trdox  (cytosol)
   Genes: 47715_._281_._peg_._354

16. 2'-Deoxyuridine 5'-triphosphate:oxydized-thioredoxin 2'-oxidoreductase (rxn05236_c), EC 1.17.4.2
   UTP + trdrd => H2O + dUTP + trdox  (cytosol)
   Genes: 47715_._281_._peg_._354

17. 2'-Deoxyuridine 5'-diphosphate:oxidized-thioredoxin 2'-oxidoreductase (rxn06075_c), EC 1.17.4.1
   UDP + trdrd => H2O + dUDP + trdox  (cytosol)
   Genes: 47715_._281_._peg_._1649 and 47715_._281_._peg_._1650 and 47715_._281_._peg_._2523

18. ATP:CDP phosphotransferase (rxn00409_c), EC 2.7.4.6
   ATP + CDP <=> ADP + CTP  (cytosol)
   Genes: 47715_._281_._peg_._2533

19. UTP:ammonia ligase(ADP-forming) (rxn00410_c), EC 6.3.4.2
   ATP + NH3 + UTP <=> ADP + Phosphate + CTP + 2 H+  (cytosol)
   Genes: 47715_._281_._peg_._2716 or 47715_._281_._peg_._126

20. dCMP aminohydrolase (rxn01217_c), EC 3.5.4.12
   H2O + H+ + dCMP => NH3 + dUMP  (cytosol)
   Genes: 47715_._281_._peg_._1662

21. (S)-Dihydroorotate amidohydrolase (rxn01465_c), EC 3.5.2.3
   H2O + S-Dihydroorotate <=> H+ + N-Carbamoyl-L-aspartate  (cytosol)
   Genes: 47715_._281_._peg_._1032

22. ITP:cytidine 5'-phosphotransferase (rxn00707_c), EC 2.7.1.48
   ITP + Cytidine <=> CMP + H+ + IDP  (cytosol)
   Genes: 47715_._281_._peg_._1104

23. ITP:uridine 5'-phosphotransferase (rxn00715_c), EC 2.7.1.48
   ITP + Uridine <=> H+ + IDP + UMP  (cytosol)
   Genes: 47715_._281_._peg_._339

24. GTP:uridine 5'-phosphotransferase (rxn00713_c), EC 2.7.1.48
   GTP + Uridine <=> GDP + H+ + UMP  (cytosol)
   Genes: 47715_._281_._peg_._339

25. ATP:UMP phosphotransferase (rxn00119_c), EC 2.7.4.14, 2.7.4.22, 2.7.4.4
   ATP + H+ + UMP <=> ADP + UDP  (cytosol)
   Genes: 47715_._281_._peg_._1269 or 47715_._281_._peg_._1425

26. ATP:uridine 5'-phosphotransferase (rxn00709_c), EC 2.7.1.48
   ATP + Uridine <=> ADP + H+ + UMP  (cytosol)
   Genes: 47715_._281_._peg_._339

27. GTP:cytidine 5'-phosphotransferase (rxn00369_c), EC 2.7.1.-, 2.7.1.48
   GTP + Cytidine <=> GDP + CMP + H+  (cytosol)
   Genes: 47715_._281_._peg_._339

28. 2',3'-Cyclic CMP 3'-nucleotidohydrolase (rxn02762_c), EC 3.1.4.16
   H2O + 2',3'-Cyclic CMP => H+ + 3'-CMP  (cytosol)
   Genes: 47715_._281_._peg_._1122

29. 2',3'-Cyclic UMP 3'-nucleotidohydrolase (rxn02522_c), EC 3.1.4.16
   H2O + 2',3'-Cyclic UMP => H+ + 3'-UMP  (cytosol)
   Genes: 47715_._281_._peg_._1122

30. hydrogen-carbonate:L-glutamine amido-ligase (ADP-forming, carbamate-phosphorylating) (rxn00414_c), EC 6.3.5.5
   H2O + 2 ATP + L-Glutamine + H2CO3 => 2 ADP + Phosphate + L-Glutamate + 2 H+ + Carbamoylphosphate  (cytosol)
   Genes: 47715_._281_._peg_._1033 and 47715_._281_._peg_._1034

31. Carbamoyl-phosphate:L-aspartate carbamoyltransferase (rxn01018_c), EC 2.1.3.2
   L-Aspartate + Carbamoylphosphate => Phosphate + H+ + N-Carbamoyl-L-aspartate  (cytosol)
   Genes: 47715_._281_._peg_._1031

32. ATP:cytidine 5'-phosphotransferase (rxn00365_c), EC 2.7.1.-, 2.7.1.213, 2.7.1.48
   ATP + Cytidine <=> ADP + CMP + H+  (cytosol)
   Genes: 47715_._281_._peg_._339

33. Deoxycytidine aminohydrolase (rxn01800_c), EC 3.5.4.14, 3.5.4.5
   H2O + H+ + Deoxycytidine => NH3 + Deoxyuridine  (cytosol)
   Genes: 47715_._281_._peg_._1744 or 47715_._281_._peg_._1434

34. deoxyuridine:orthophosphate 2-deoxy-D-ribosyltransferase (rxn01799_c), EC 2.4.2.1, 2.4.2.23, 2.4.2.3
   Phosphate + Deoxyuridine <=> Uracil + deoxyribose-1-phosphate  (cytosol)
   Genes: 47715_._281_._peg_._1917 or 47715_._281_._peg_._2246

35. uracil hydro-lyase (adding D-ribose 5-phosphate;pseudouridine-5'-phosphate-forming) (rxn00776_c), EC 3.2.-.-, 4.2.1.70
   Uracil + ribose-5-phosphate => H2O + Pseudouridine 5'-phosphate  (cytosol)
   Genes: 47715_._281_._peg_._1110 and 47715_._281_._peg_._1639 and 47715_._281_._peg_._2389

36. UMP:diphosphate phospho-alpha-D-ribosyltransferase (rxn00711_c), EC 2.4.2.9
   Uracil + PRPP => PPi + H+ + UMP  (cytosol)
   Genes: (47715_._281_._peg_._1029 or 47715_._281_._peg_._1637) and 47715_._281_._peg_._2926

37. Uridine:phosphate alpha-D-ribosyltransferase (rxn01366_c), EC 2.4.2.2, 2.4.2.3
   Phosphate + Uridine <=> Uracil + Ribose 1-phosphate  (cytosol)
   Genes: 47715_._281_._peg_._2246

38. Cytidine:orthophosphate alpha-D-ribosyltransferase (rxn01648_c), EC 2.4.2.2
   Phosphate + Cytidine <=> Cytosine + Ribose 1-phosphate  (cytosol)
   Genes: 47715_._281_._peg_._2246

39. (S)-dihydroorotate:fumarate oxidoreductase (rxn01360_c), EC 1.3.3.1, 1.3.98.1
   O2 + S-Dihydroorotate => H2O2 + Orotate  (cytosol)
   Genes: 47715_._281_._peg_._2410

40. Orotidine-5'-phosphate:diphosphate phospho-alpha-D-ribosyl-transferase (rxn01362_c), EC 2.4.2.10
   PRPP + Orotate => PPi + H+ + Orotidylic acid  (cytosol)
   Genes: 47715_._281_._peg_._1037 or 47715_._281_._peg_._2976

41. orotidine-5'-phosphate carboxy-lyase (UMP-forming) (rxn00710_c), EC 4.1.1.23
   H+ + Orotidylic acid => CO2 + UMP  (cytosol)
   Genes: 47715_._281_._peg_._1036

42. Cytidine aminohydrolase (rxn01368_c), EC 3.5.4.5
   H2O + H+ + Cytidine => NH3 + Uridine  (cytosol)
   Genes: 47715_._281_._peg_._1744 or 47715_._281_._peg_._1434

43. ATP:UDP phosphotransferase (rxn00117_c), EC 2.7.4.6
   ATP + UDP <=> ADP + UTP  (cytosol)
   Genes: 47715_._281_._peg_._2533

44. UTP:L-glutamine amido-ligase (ADP-forming) (rxn00412_c), EC 6.3.4.2
   H2O + ATP + L-Glutamine + UTP => ADP + Phosphate + L-Glutamate + CTP + 2 H+  (cytosol)
   Genes: 47715_._281_._peg_._2716 or 47715_._281_._peg_._126

45. UTP:cytidine 5'-phosphotransferase (rxn00368_c), EC 2.7.1.48
   UTP + Cytidine <=> UDP + CMP + H+  (cytosol)
   Genes: 47715_._281_._peg_._339

Genes: 47715_._281_._peg_._1104, 47715_._281_._peg_._2533, 47715_._281_._peg_._354, 47715_._281_._peg_._1036, 47715_._281_._peg_._1662, 47715_._281_._peg_._1037, 47715_._281_._peg_._2976, 47715_._281_._peg_._1032, 47715_._281_._peg_._339, 47715_._281_._peg_._1122, 47715_._281_._peg_._2933, 47715_._281_._peg_._1110, 47715_._281_._peg_._1639, 47715_._281_._peg_._2389, 47715_._281_._peg_._1029, 47715_._281_._peg_._1637, 47715_._281_._peg_._2926, 47715_._281_._peg_._2716, 47715_._281_._peg_._126, 47715_._281_._peg_._1031, 47715_._281_._peg_._1033, 47715_._281_._peg_._1034, 47715_._281_._peg_._1744, 47715_._281_._peg_._2246, 47715_._281_._peg_._1425, 47715_._281_._peg_._1434, 47715_._281_._peg_._2410, 47715_._281_._peg_._1649, 47715_._281_._peg_._1650, 47715_._281_._peg_._2523, 47715_._281_._peg_._1269, 47715_._281_._peg_._1917, 47715_._281_._peg_._2116, 47715_._281_._peg_._2371, 47715_._281_._peg_._2195, 47715_._281_._peg_._1503, 47715_._281_._peg_._2456, 47715_._281_._peg_._1094